Organism: Bos taurus
Category: Metabolic

Description:
A triglyceride (TG, triacylglycerol, TAG, or triacylglyceride) is an ester derived from glycerol and three fatty acids. Triglycerides are the main constituents of body fat in humans and other animals, as well as vegetable fat. They are also present in the blood to enable the bidirectional transference of adipose fat and blood glucose from the liver, and are a major component of human skin oils (Wikipedia). De novo biosynthesis of triglycerides is also known as the phosphatidic acid pathway, and it is mainly associated with the liver and adipose tissue. All membrane-localized enzymes are coloured dark green in the image. First, dihydroxyacetone phosphate (or glycerone phosphate) from glycolysis is used by the cytosolic enzyme glycerol-3-phosphate dehydrogenase [NAD(+)] to synthesize sn-glycerol 3-phosphate. Second, the mitochondrial outer membrane enzyme glycerol-3-phosphate acyltransferase esterifies an acyl-group to the sn-1 position of sn-glycerol 3-phosphate to form 1-acyl-sn-glycerol 3-phosphate (lysophosphatidic acid or LPA). The next three steps are localized to the endoplasmic reticulum membrane. The enzyme 1-acyl-sn-glycerol-3-phosphate acyltransferase converts LPA into phosphatidic acid (1,2-diacyl-sn-glycerol 3-phosphate) by esterifying an acyl-group to the sn-2 position of the glycerol backbone. Next, magnesium-dependent phosphatidate phosphatase catalyzes the conversion of phosphatidic acid into diacylglycerol. Last, the enzyme diacylglycerol O-acyltransferase synthesizes triacylglycerol from diacylglycerol and a fatty acyl-CoA.

Reactions and transport:
1. NADH + Dihydroxyacetone phosphate + Hydrogen Ion => NAD + Glycerol 3-phosphate; catalyst: Glycerol-3-phosphate dehydrogenase [NAD(+)], cytoplasmic (GPD1)
2. Stearoyl-CoA + Glycerol 3-phosphate => Coenzyme A + LPA(18:0/0:0); catalyst: Dihydroxyacetone phosphate acyltransferase (GNPAT)
3. Transport: LPA(18:0/0:0) [Mitochondrial Outer Membrane] => LPA(18:0/0:0) [Endoplasmic Reticulum Membrane]
4. LPA(18:0/0:0) + Meadoyl-CoA => Coenzyme A + PA(18:0/20:3(5Z,8Z,11Z)); catalyst: 1-acyl-sn-glycerol-3-phosphate acyltransferase alpha (AGPAT1)
5. Water + PA(18:0/20:3(5Z,8Z,11Z)) => DG(18:0/20:3(5Z,8Z,11Z)/0:0) + Phosphate; catalyst: Lipin 1 (LPIN1)
6. DG(18:0/20:3(5Z,8Z,11Z)/0:0) + Meadoyl-CoA => Coenzyme A + TG(18:0/20:3(5Z,8Z,11Z)/20:3(5Z,8Z,11Z)); catalyst: Diacylglycerol O-acyltransferase 1 (DGAT1)

Linked pathways:
Glycolysis via Dihydroxyacetone phosphate

Proteins:
Glycerol-3-phosphate dehydrogenase [NAD(+)], cytoplasmic (GPD1, Q5EA88); Dihydroxyacetone phosphate acyltransferase (GNPAT, A4IF87); Lipin 1 (LPIN1, E1BPE8); Diacylglycerol O-acyltransferase 1 (DGAT1, Q8MK44); 1-acyl-sn-glycerol-3-phosphate acyltransferase alpha (AGPAT1, Q95JH2)

Metabolites:
Coenzyme A; DG(18:0/20:3(5Z,8Z,11Z)/0:0); Dihydroxyacetone phosphate; Glycerol 3-phosphate; Hydrogen Ion; LPA(18:0/0:0); Meadoyl-CoA; NAD; NADH; PA(18:0/20:3(5Z,8Z,11Z)); Phosphate; Stearoyl-CoA; TG(18:0/20:3(5Z,8Z,11Z)/20:3(5Z,8Z,11Z)); Water

Pathway: De Novo Triacylglycerol Biosynthesis TG(18:0/20:3(5Z,8Z,11Z)/20:3(5Z,8Z,11Z)) (SMP0074743, PW075759)